TCA cycle in an organism or community that the file does not name
Subsystem of CP061335 (sDiegoMart/coralme), a genome-scale metabolic model of an organism or community that the file does not name. It holds 3 reactions and 5 genes.
The model file names no subsystems; reactions are grouped by the subsystem or pathway that their identifiers have in BiGG, VMH, KEGG or MetaCyc, so a group may be only a fragment of its pathway.

1. Pyruvate carboxylase (PC), EC 6.4.1.1
   ATP + Pyruvate + Bicarbonate -> ADP + Phosphate + H+ + Oxaloacetate  (cytosol)
   Genes: G_PA14_71740 and G_PA14_71720
   Rhea 20844, 20845; KEGG R00344; MetaNetX MNXR102391

2. Pyruvate dehydrogenase (dihydrolipoamide dehydrogenase) reversible (PDHcr), EC 1.8.1.-, 1.8.1.4
   NAD+ + Dihydrolipoamide -> H+ + NADH + Lipoamide  (cytosol)
   Genes: G_PA14_43970 or G_PA14_63850
   Rhea 33059, 33060; KEGG R01698; MetaNetX MNXR100066

3. Oxoglutarate dehydrogenase (lipoamide) (AKGDa), EC 1.2.4.2
   H+ + 2-Oxoglutarate + Lipoamide <-> CO2 + S Succinyldihydrolipoamide  (cytosol)
   Genes: G_PA14_44010
   MetaNetX MNXR95657

Genes: G_PA14_71740, G_PA14_71720, G_PA14_43970, G_PA14_63850, G_PA14_44010